Path2Models BMID000000141211: Nicotinate and nicotinamide metabolism
Organism: Staphylococcus lugdunensis (strain HKU09-01)
17 reactions and 14 genes.
The model assigns no subsystems; reactions are grouped by the KEGG pathway of their KEGG reaction, so a group may be only a fragment of its pathway. Arrows are two-way because the pipeline did not curate directions.

reaction | equation | compartment | EC | gene rule | PMID
MNXR56074_i: N-ribosylnicotinamide ribohydrolase | H(+) + nicotinamide + beta-D-ribose ⇌ beta-nicotinamide D-riboside + H2O | intracellular | 3.2.2.1, 3.2.2.3 | SLGD_00742 | -
MNXR4360_i: N-Ribosylnicotinamide:orthophosphate ribosyltransferase | H(+) + nicotinamide + alpha-D-ribose 1-phosphate(2-) ⇌ beta-nicotinamide D-riboside + phosphate | intracellular | 2.4.2.1 | SLGD_00877 | -
MNXR15016_i: Nicotinamide ribonucleotide phosphohydrolase | H2O + beta-nicotinamide D-ribonucleotide ⇌ beta-nicotinamide D-riboside + phosphate | intracellular | 3.1.3.5 | MetaCyc_GHG4_1726_MONOMER or MetaCyc_GHG4_1946_MONOMER | -
MNXR3835_i: Nicotinamide amidohydrolase | H2O + nicotinamide ⇌ NH4(+) + nicotinate | intracellular | 3.5.1.19 | MetaCyc_GHG4_1007_MONOMER | -
MNXR3856_i: Nicotinate D-ribonucleoside:orthophosphate ribosyltransferase | H(+) + nicotinate + alpha-D-ribose 1-phosphate(2-) ⇌ beta-D-ribosylnicotinate + phosphate | intracellular | 2.4.2.1 | SLGD_00877 | -
MNXR55749_i: Nicotinate D-ribonucleotide:diphosphate phosphoribosyltransferase | H(+) + nicotinate + 5-phosphoribosyl diphosphate ⇌ diphosphate(3-) + nicotinate beta-D-ribonucleotide | intracellular | 2.4.2.11 | SLGD_01014 or MetaCyc_GHG4_1012_MONOMER | -
MNXR3836_i: ATP:nicotinamide-nucleotide adenylyltransferase | H(+) + nicotinate beta-D-ribonucleotide + ATP ⇌ diphosphate(3-) + deamido-NAD(2-) | intracellular | 2.7.7.1, 2.7.7.18 | SLGD_01321 or MetaCyc_GHG4_1318_MONOMER | -
MNXR3769_i: deamido-NAD+:ammonia ligase (AMP-forming) | H(+) + diphosphate(3-) + AMP + NAD(+) ⇌ NH4(+) + ATP + deamido-NAD(2-) | intracellular | 6.3.1.5, 6.3.5.1 | SLGD_01015 or MetaCyc_GHG4_1013_MONOMER | -
MNXR33034_i: Deamido-NAD+:L-glutamine amido-ligase (AMP-forming) | H2O + ATP + deamido-NAD(2-) + L-glutamine zwitterion ⇌ H(+) + diphosphate(3-) + AMP + NAD(+) + L-glutamate | intracellular | 6.3.1.5, 6.3.5.1 | SLGD_01015 or MetaCyc_GHG4_1013_MONOMER | -
MNXR3827_i: ATP:nicotinamide-nucleotide adenylyltransferase | H(+) + ATP + beta-nicotinamide D-ribonucleotide ⇌ diphosphate(3-) + NAD(+) | intracellular | 2.7.7.1, 2.7.7.18 | SLGD_01321 | -
MNXR3759_i: ATP:NAD+ 2'-phosphotransferase | H(+) + NADP(+) + ADP ⇌ ATP + NAD(+) | intracellular | 2.7.1.23 | SLGD_01862 or MetaCyc_GHG4_1859_MONOMER | -
MNXR3771_i: NADPH:NAD+ oxidoreductase | NADPH + NAD(+) ⇌ NADH(2-) + NADP(+) | intracellular | 1.6.1.1, 1.6.1.2 | SLGD_01862 | -
MNXR3767_i: NADP+ 2'-phosphohydrolase | H2O + NADP(+) ⇌ NAD(+) + phosphate | intracellular | 3.1.3.- | - | -
MNXR3745_i: NAD+ phosphohydrolase | H2O + NAD(+) ⇌ 2 H(+) + AMP + beta-nicotinamide D-ribonucleotide | intracellular | 3.6.1.22, 3.6.1.9, 6.5.1.2 | - | -
MNXR55770_i: Nicotinate-nucleotide:pyrophosphate phosphoribosyltransferase (carboxylating) | 2 H(+) + 5-phosphoribosyl diphosphate + quinolinate(2-) ⇌ diphosphate(3-) + CO(2) + nicotinate beta-D-ribonucleotide | intracellular | 2.4.2.19 | - | -
MNXR55085_i: L-aspartate:oxygen oxidoreductase | H(+) + hydrogen peroxide + Iminoaspartate ⇌ dioxygen + L-aspartate(1-) | intracellular | 1.4.3.16 | MetaCyc_GHG4_1731_MONOMER | -
MNXR55871_i: glycerone phosphate:iminosuccinate alkyltransferase (cyclizing) | Iminoaspartate + glycerone phosphate ⇌ 2 H2O + quinolinate(2-) + phosphate | intracellular | 2.5.1.72 | - | -

Genes: SLGD_00877, SLGD_01321, MetaCyc_GHG4_1318_MONOMER, SLGD_01015, MetaCyc_GHG4_1013_MONOMER, SLGD_01014, MetaCyc_GHG4_1012_MONOMER, SLGD_00742, SLGD_01862, MetaCyc_GHG4_1859_MONOMER, MetaCyc_GHG4_1726_MONOMER, MetaCyc_GHG4_1946_MONOMER, MetaCyc_GHG4_1007_MONOMER, MetaCyc_GHG4_1731_MONOMER